Cardiolipin Biosynthesis CL(15:1(11Z)/15:1(11Z)/16:1(11Z)/24:1(11Z)) (SMP0010994, PW011852)

Organism: Saccharomyces cerevisiae
Category: Metabolite Pathway / Metabolic

Reactions:
1. Hydrogen Ion + Glycerone phosphate + NADPH => NADP + Glycerol 3-phosphate
2. (2E)-Hexadecenoyl-CoA + Glycerol 3-phosphate => Coenzyme A + 1-palmitoylglycerol 3-phosphate; catalysed by Glycerol-3-phosphate O-acyltransferase (GPT2, SCT1)
3. Palmityl-CoA + 1-palmitoylglycerol 3-phosphate => Coenzyme A + PA(15:1(11Z)/15:1(11Z)); catalysed by oleoyl-CoA: lysophosphatidate acyltransferase (LOA1, ALE1, TGL4, SLC1, TGL5)
4. Transport: PA(15:1(11Z)/15:1(11Z)) [Mitochondrial Outer Membrane] => PA(15:1(11Z)/15:1(11Z)) [Inner Membrane]; transporter: Ups1/Mdm35p heterodimer (UPS1, MDM35)
5. Transport: PA(15:1(11Z)/15:1(11Z)) [Endoplasmic Reticulum] => PA(15:1(11Z)/15:1(11Z)) [Mitochondrial Outer Membrane]; transporter: ERMES COMPLEX (MMM1, MDM12, MDM10, MDM34)
6. Cytidine triphosphate + PA(15:1(11Z)/15:1(11Z)) + Hydrogen Ion => CDP-DG(15:1(11Z)/15:1(11Z)) + Pyrophosphate; catalysed by Phosphatidate cytidylyltransferase (CDS1, TAM41); EC 2.7.7.41
7. CDP-DG(15:1(11Z)/15:1(11Z)) + Glycerol 3-phosphate => Cytidine monophosphate + Hydrogen Ion + PGP(15:1(11Z)/15:1(11Z)); catalysed by CDP-diacylglycerol--glycerol-3-phosphate 3-phosphatidyltransferase (PGS1); EC 2.7.8.5
8. Water + PGP(15:1(11Z)/15:1(11Z)) => PG(15:1(11Z)/15:1(11Z)) + Phosphate; catalysed by Phosphatidylglycerophosphatase GEP4, mitochondrial (GEP4); EC 3.1.3.27
9. PG(15:1(11Z)/15:1(11Z)) + CDP-DG(16:1(11Z)/24:1(11Z)) => Cytidine monophosphate + CL(15:1(11Z)/15:1(11Z)/16:1(11Z)/24:1(11Z)) + Hydrogen Ion; catalysed by Cardiolipin synthase (CMP-forming) (CRD1); EC 2.7.8.41
10. CL(15:1(11Z)/15:1(11Z)/16:1(11Z)/24:1(11Z)) => CL(15:1(11Z)/15:1(11Z)/16:1(11Z)/24:1(11Z)) (the change is not specified)
11. CL(15:1(11Z)/15:1(11Z)/16:1(11Z)/24:1(11Z)) => 1-MLCL(0:0/16:0/16:0/16:0); catalysed by lipase Cldp1 (CENPK1137D_3078)
12. 1-MLCL(0:0/16:0/16:0/16:0) => 2-MLCL(16:0/16:0/16:0/0:0)
13. 2-MLCL(16:0/16:0/16:0/0:0) => 2-MLCL(16:0/16:0/16:0/0:0) (the change is not specified)
14. 2-MLCL(16:0/16:0/16:0/0:0) => CL(15:1(11Z)/15:1(11Z)/16:1(11Z)/24:1(11Z)); catalysed by transacylase Taz1p (CENPK1137D_1833)

Proteins:
Glycerol-3-phosphate O-acyltransferase 2 (GPT2, P36148); Glycerol-3-phosphate O-acyltransferase 1 (SCT1, P32784); acyl-CoA:lyso-phospholipid acyltransferase (ALE1, Q08548); Probable 1-acyl-sn-glycerol-3-phosphate acyltransferase (SLC1, P33333); Lipase 4 (TGL4, P36165); Lysophosphatidic acid:oleoyl-CoA acyltransferase 1 (LOA1, Q06508); Lipase 5 (TGL5, Q12043); CDP-diacylglycerol--glycerol-3-phosphate 3-phosphatidyltransferase (PGS1, P25578); Phosphatidate cytidylyltransferase, mitochondrial (TAM41, P53230); Phosphatidylglycerophosphatase GEP4, mitochondrial (GEP4, P38812); Protein UPS1, mitochondrial (UPS1, Q05776); Mitochondrial distribution and morphology protein 34 (MDM34, P53083); Phosphatidate cytidylyltransferase (CDS1, P38221); Mitochondrial distribution and morphology protein 35 (MDM35, O60200); Maintenance of mitochondrial morphology protein 1 (MMM1, P41800); Mitochondrial distribution and morphology protein 10 (MDM10, P18409); Mitochondrial distribution and morphology protein 12 (MDM12, Q92328); Cardiolipin synthase (CMP-forming) (CRD1, Q07560); lipase Cldp1 (CENPK1137D_3078, N1P9W4); transacylase Taz1p (CENPK1137D_1833, N1NWI7)

Metabolites:
(2E)-Hexadecenoyl-CoA; 1-MLCL(0:0/16:0/16:0/16:0); 1-palmitoylglycerol 3-phosphate; 2-MLCL(16:0/16:0/16:0/0:0); CDP-DG(15:1(11Z)/15:1(11Z)); CDP-DG(16:1(11Z)/24:1(11Z)); CL(15:1(11Z)/15:1(11Z)/16:1(11Z)/24:1(11Z)); Coenzyme A; Cytidine monophosphate; Cytidine triphosphate; Glycerol 3-phosphate; Glycerone phosphate; Hydrogen Ion; NADP; NADPH; PA(15:1(11Z)/15:1(11Z)); PG(15:1(11Z)/15:1(11Z)); PGP(15:1(11Z)/15:1(11Z)); Palmityl-CoA; Phosphate; Pyrophosphate; Water

Summary:
The biosynthesis of cardiolipin (CL) begins in the endoplasmic reticulum. Glycerone phosphate interacts with an NADPH resulting in the release of NADP and glycerol 3-phosphate. Glycerol 3-phosphate reacts with glycerol-3-phosphate O-acyltransferase resulting in the release of 1-acyl-sn-glycerol 3-phosphate (lysophosphatidic acid or LysoPA). The resulting compound reacts with an acyl-CoA via lysophosphatidate acyltransferase, resulting in the release of a phosphatidic acid (PA or 1,2-diacyl-sn-glycerol 3-phosphate). Phosphatidic acid is transported to the mitochondrial outer membrane. Once in, it gets transported into the mitochondrial inner membrane. The phosphatidic acid reacts with cytidine triphosphate through a phosphatidate cytidyltransferase resulting in the release of a CDP-diacylglycerol (CDP-DG). The resulting compound reacts with a glycerol 3-phosphate through a CDP-diacylglycerol-glycerol-3-phosphate 3-phosphatidyltransferase resulting in the release of cytidine monophosphate and phosphatidylglycerophosphate (PGP). PGP reacts with phosphatidylglycerophosphatase GEP4 resulting in the release of phosphatidylglycerol (PG). PG reacts with a CDP-DG through a cardiolipin synthase resulting in the release of CL and cytidine monophosphate. Cardiolipin remodelling begins with the removal of an acyl chain to form 1-monolysocardiolipin (1-MLCL) via the lipase Cld1p. This is followed by the enzyme Taz1p transferring an acyl chain from a phospholipid (e.g. phosphatidylcholine) to reform cardiolipin.

References:
PMID 8196651, PMID 7961476, PMID 15210723, PMID 7476212, PMID 8789261, PMID 9169874, PMID 11544256, PMID 8196765, PMID 24374639, PMID 7608137, PMID 1332308, PMID 8972579, PMID 820316